# Biosynthesis of various plant secondary metabolites - Burkholderia thailandensis MSMB121
KEGG pathway btd00999
Organism: Burkholderia thailandensis MSMB121 (Prokaryotes > Bacteria > Betaproteobacteria > Burkholderia)
Derived from the reference map by orthology, which does not show that the pathway is active here.
Class: Metabolism > Biosynthesis of other secondary metabolites

Reactions
  L-Methionine => S-Adenosyl-L-methionine. Orthophosphate + Diphosphate + S-Adenosyl-L-methionine <=> ATP + L-Methionine + H2O (R00177, EC 2.5.1.6). Catalysed by S-adenosylmethionine synthetase: metK (BTI_3546).
  cis-beta-D-Glucosyl-2-hydroxycinnamate => cis-2-Hydroxycinnamate. cis-beta-D-Glucosyl-2-hydroxycinnamate + H2O <=> cis-2-Hydroxycinnamate + D-Glucose (R04998, EC 3.2.1.21). Catalysed by beta-glucosidase: BTI_2809, BTI_4130.
  3-Dehydroshikimate => 3,5-Dehydroshikimate. 3-Dehydroshikimate + NADP+ <=> 3,5-Dehydroshikimate + NADPH + H+ (R12885, EC 1.1.1.25). Catalysed by shikimate dehydrogenase: aroE (BTI_632).
